Core_model_1_0_0_alpha (Subasree514/Flux_Simulations): L-ornithine biosynthesis I
Organism: an organism or community that the file does not name
3 reactions.

- ACETYL-GLU + ATP => N-ACETYL-GLUTAMYL-P + ADP in the plastid. ACETYLGLUTKIN-RXN:Acetylglutamate kinase (EC 2.7.2.8), no gene assigned.
- H+ + N-ACETYL-GLUTAMYL-P + NADPH => NADP + Pi + N-acetyl-L-glutamate 5-semialdehyde in the plastid. N-ACETYLGLUTPREDUCT-RXN:N-acetyl-γ-glutamyl-phosphate reductase (EC 1.2.1.38), no gene assigned.
- L-Glutamate + N-acetyl-L-glutamate 5-semialdehyde => N-ALPHA-ACETYLORNITHINE + 2-KETOGLUTARATE in the plastid. ACETYLORNTRANSAM-RXN:Acetylornithine aminotransferase (EC 2.6.1.11), no gene assigned.